Thiomicrospira denitrificans ATCC 33889 (ModelSEED/ProjectNotebooks): genome-scale metabolic model of Sulfurimonas denitrificans DSM 1251
File Thiomicrospira denitrificans ATCC 33889.xml in the GitHub repository ModelSEED/ProjectNotebooks.

The model has 819 reactions, 817 metabolites and 458 genes. Metabolites by compartment: cytosol 773, extracellular space 44.
The model file names no subsystems; reactions are grouped by the subsystem or pathway that their identifiers have in BiGG, VMH, KEGG or MetaCyc, so a group may be only a fragment of its pathway.

Subsystems (reactions, genes):
- Reactions with no subsystem: 296, 168
- Transport: 54, 43
- Exchange and demand reactions: 45, 0
- Fatty acid biosynthesis: 31, 6
- Purine metabolism: 30, 23
- Pyrimidine metabolism: 25, 19
- Porphyrin and chlorophyll metabolism: 22, 16
- Lipopolysaccharide biosynthesis: 18, 9
- Phenylalanine, tyrosine and tryptophan biosynthesis: 17, 16
- Arginine and proline metabolism: 17, 14
- Folate biosynthesis: 15, 10
- Glycine, serine and threonine metabolism: 12, 13
- Terpenoid backbone biosynthesis: 12, 6
- Glycolysis / Gluconeogenesis: 11, 11
- Pantothenate and CoA biosynthesis: 11, 8
- Ubiquinone and other terpenoid-quinone biosynthesis: 10, 8
- Histidine metabolism: 10, 9
- Alanine, aspartate and glutamate metabolism: 10, 13
- Cysteine and methionine metabolism: 10, 11
- Citrate cycle (TCA cycle): 9, 8
- Valine, leucine and isoleucine biosynthesis: 9, 6
- Lysine biosynthesis: 9, 8
- Riboflavin metabolism: 9, 7
- Amino sugar and nucleotide sugar metabolism: 9, 10
- Nicotinate and nicotinamide metabolism: 8, 7
- Vitamin B6 metabolism: 7, 6
- One carbon pool by folate: 7, 4
- Glyoxylate and dicarboxylate metabolism: 6, 5
- Peptidoglycan biosynthesis: 6, 4
- Nitrogen metabolism: 5, 5
- Propanoate metabolism: 5, 3
- Pentose phosphate pathway: 5, 6
- Streptomycin biosynthesis: 5, 3
- Biotin metabolism: 4, 4
- Fructose and mannose metabolism: 4, 4
- Valine, leucine and isoleucine degradation: 3, 1
- Methane metabolism: 3, 3
- D-Glutamine and D-glutamate metabolism: 3, 3
- Lysine degradation: 2, 1
- Carbon fixation in photosynthetic organisms: 2, 3
- Taurine and hypotaurine metabolism: 2, 2
- beta-Alanine metabolism: 2, 2
- Galactose metabolism: 2, 4
- Lipid A-core biosynthesis (E. coli K-12): 2, 3
- D-Alanine metabolism: 2, 2
- Glycerophospholipid metabolism: 2, 1
- Thiamine metabolism: 2, 2
- Pentose and glucuronate interconversions: 2, 2
- Inositol phosphate metabolism: 2, 1
- L-lysine biosynthesis I: 1, 1
- Tropane, piperidine and pyridine alkaloid biosynthesis: 1, 0
- rubber biosynthesis: 1, 1
- Pyruvate metabolism: 1, 3
- L-leucine degradation I: 1, 1
- catechol degradation to beta-ketoadipate: 1, 1
- superpathway of purine nucleotides de novo biosynthesis II: 1, 1
- ophiobolin F biosynthesis: 1, 1
- superpathway of histidine, purine, and pyrimidine biosynthesis: 1, 1
- Glycerolipid metabolism: 1, 1
- Sulfur metabolism: 1, 1
- aerobic respiration I (cytochrome c): 1, 3
- superoxide radicals degradation: 1, 1
- Glutathione metabolism: 1, 3
- superpathway of phospholipid biosynthesis I (bacteria): 1, 2
- S-adenosyl-L-methionine cycle I: 1, 1
- superpathway of (Kdo)2-lipid A biosynthesis: 1, 1
- superpathway of chorismate metabolism: 1, 1
- Carbon fixation pathways in prokaryotes: 1, 3
- Phenylalanine metabolism: 1, 1
- sedoheptulose bisphosphate bypass: 1, 1
- ATP biosynthesis: 1, 8
- (aminomethyl)phosphonate degradation: 1, 2
- aminopropanol phosphate biosynthesis II: 1, 0
- L-isoleucine degradation I: 1, 1

Biomass reaction Biomass: 2.48016e-05 Sulfate + 8.89047e-06 Isoheptadecanoylcardiolipin (B. subtilis) + 2.62219e-06 Siroheme + 6.66933e-06 ACP + 1.66889e-05 Dianteisoheptadecanoylphosphatidylglycerol + 3.27955e-06 Ubiquinone-8 + 1.66889e-05 Diisoheptadecanoylphosphatidylglycerol + 3.04081e-06 FAD + 5.9673e-06 S-Adenosyl-L-methionine + 40 ATP + 1.50789e-06 Calomide + 5.39898e-06 GDP + 3.87777e-06 Heme + 8.54993e-06 Stearoylcardiolipin (B. subtilis) + 5.0551e-06 10-Formyltetrahydrofolate + 5.20996e-06 5-Methyltetrahydrofolate + 4.57875e-06 GTP + 3.5966e-06 NAD + 3.77929e-05 Cu2+ + 1.60875e-05 Phosphatidylglycerol dioctadecanoyl + 0.05 mRNA + 6.33232e-06 Riboflavin + 5.37461e-06 Tetrahydrofolate + 3.11643e-06 CoA + 1.35281e-05 PPi + 6.80272e-05 Cl- + 6.10501e-05 K+ + 1.60875e-05 Spermidine + 3.663e-05 Zn2+ + 40 H2O + 4.96032e-06 CTP + 9.67867e-06 Pyridoxal phosphate + 6.76407e-05 Bactoprenyl diphosphate + 0.025 DNA + 4.329e-05 Mn2+ + 3.15338e-05 Peptidoglycan polymer (n subunits) + 7.39426e-06 CMP + 4.2517e-05 Fe2+ + 1.49844e-05 core oligosaccharide lipid A + 5.95238e-05 Ca2+ + 9.92063e-05 Mg + 0.5 Protein + 8.89047e-06 Anteisoheptadecanoylcardiolipin (B. subtilis) + 6.57722e-06 GMP + 2.6455e-05 Putrescine + 4.03551e-05 Co2+ + 5.93754e-06 CDP + 6.88137e-06 AMP + 3.21316e-06 NADP + 4.2517e-05 fe3 => 40 ADP + 3.15338e-05 Peptidoglycan polymer (n-1 subunits) + 1.50789e-06 Cobinamide + 6.66933e-06 apo-ACP + Biomass + 1.50789e-06 Dimethylbenzimidazole + 40 H+ + 40 Phosphate